Gut microbiome atlas model msp_0677c: Nitrogen metabolism
Organism: Slackia exigua (metagenomic species pangenome msp_0677c)
6 reactions.
The model file names no subsystems; reactions are grouped by the subsystem or pathway that their identifiers have in BiGG, VMH, KEGG or MetaCyc, so a group may be only a fragment of its pathway.

1. Carbonic acid hydro-lyase, EC 4.2.1.1
   H+ + H2CO3 ⇌ H2O + CO2  (cytosol)

2. Ammonia:(acceptor) oxidoreductase, EC 1.7.1.10, 1.7.99.1
   NADH + 2 H+ + Hydroxylamine → H2O + NAD + NH3  (cytosol)

3. NADH:nitrate oxidoreductase, EC 1.7.1.1, 1.7.1.2
   NADH + H+ + Nitrate → H2O + NAD + Nitrite  (cytosol)

4. NADPH:nitrate oxidoreductase, EC 1.7.1.2, 1.7.1.3
   NADPH + H+ + Nitrate → H2O + NADP + Nitrite  (cytosol)

5. ATP:carbamate phosphotransferase, EC 2.7.2.2
   ADP + Carbamoylphosphate → ATP + H+ + Carbamate  (cytosol)

6. reduced ferredoxin:dinitrogen oxidoreductase (ATP-hydrolysing), EC 1.18.6.1
   16 H2O + 16 ATP + N2 + 8 Reducedferredoxin ⇌ 16 ADP + 16 Phosphate + 2 NH3 + 6 H+ + 8 Oxidizedferredoxin + H2  (cytosol)